One subsystem of Path2Models BMID000000142323, a genome-scale metabolic model of Alteromonas macleodii (strain Balearic Sea AD45): 10 reactions and 12 genes.
The model assigns no subsystems; reactions are grouped by the KEGG pathway of their KEGG reaction, so a group may be only a fragment of its pathway. Arrows are two-way because the pipeline did not curate directions.

reaction | equation | compartment | EC | gene rule | PMID
5,10-Methylenetetrahydrofolate:glycine hydroxymethyltransferase | (6R)-5,10-methylenetetrahydrofolate + H2O + glycine <-> L-serine + (6S)-5,6,7,8-tetrahydrofolate | intracellular | 2.1.2.1 | AMBAS45_02500 or AMBAS45_12975 or AMBAS45_14370 | -
(5-Glutamyl)-peptide:amino-acid 5-glutamyltransferase | H2O + gamma-Glutamyl-beta-cyanoalanine <-> H(+) + 3-cyano-L-alaninate + L-glutamate | intracellular | 2.3.2.2 | AMBAS45_01820 or AMBAS45_02420 or AMBAS45_07785 or AMBAS45_10975 | -
gamma-Glutamyl-beta-aminopropiononitrile amidohydrolase | H2O + gamma-glutamyl-beta-aminopropiononitrile <-> β-aminopropionitrile + L-glutamate | intracellular | 2.3.2.2 | AMBAS45_01820 or AMBAS45_02420 or AMBAS45_07785 or AMBAS45_10975 | -
RXN-5341.c | H2O + linamarin <-> beta-D-glucose + 2-hydroxy-2-methylpropanenitrile | intracellular | 3.2.1.21 | AMBAS45_18490 or AMBAS45_18500 | -
RXN-9674.c | beta-D-glucose + (2R)-2-hydroxy-2-methylbutanenitrile <-> lotaustralin + H2O | intracellular | 3.2.1.21 | AMBAS45_18490 or AMBAS45_18500 | -
RXN-9588.c | H2O + dhurrin <-> beta-D-glucose + (S)-4-hydroxymandelonitrile | intracellular | 3.2.1.-, 3.2.1.21 | AMBAS45_18490 or AMBAS45_18500 | -
amygdalin beta-glucosidase | H2O + (R)-amygdalin <-> (R)-prunasin + D-glucopyranose | intracellular | 3.2.1.117, 3.2.1.21 | AMBAS45_18490 or AMBAS45_18500 | -
(R)-Prunasin beta-D-glucohydrolase | H2O + (R)-prunasin <-> mandelonitrile + D-glucopyranose | intracellular | 3.2.1.118, 3.2.1.21 | AMBAS45_18490 or AMBAS45_18500 | -
L-Asparagine amidohydrolase | NH4(+) + L-aspartate(1-) <-> L-asparagine zwitterion + H2O | intracellular | 3.5.1.1, 3.5.1.38, 3.5.5.4 | AMBAS45_09160 or AMBAS45_05910 or AMBAS45_13670 | -
L-aspartate:ammonia ligase (AMP-forming) | H(+) + diphosphate(3-) + AMP + L-asparagine zwitterion <-> NH4(+) + ATP + L-aspartate(1-) | intracellular | 6.3.1.1, 6.3.5.4 | AMBAS45_05910 or AMBAS45_09160 or AMBAS45_13670 | -

Genes: AMBAS45_09160, AMBAS45_05910, AMBAS45_13670, AMBAS45_02500, AMBAS45_12975, AMBAS45_14370, AMBAS45_01820, AMBAS45_02420, AMBAS45_07785, AMBAS45_10975, AMBAS45_18490, AMBAS45_18500

Subsystem: Cyanoamino acid metabolism